The Consensus Genome-Scale Metabolic Model of Yeast (cumbof/muODE): Amino sugar and nucleotide sugar metabolism
Organism: Saccharomyces cerevisiae S288C
10 reactions and 13 genes.

1. phosphoglucosamine mutase, EC 5.4.2.3
   alpha-D-glucosamine 1-phosphate <=> alpha-D-glucosamine 6-phosphate  (cytoplasm)
   Genes: PCM1 [YEL058W]
   Evidence: PMID 8174553
   KEGG R02060; MetaNetX MNXR102526

2. glucosamine-6-phosphate deaminase
   alpha-D-glucosamine 6-phosphate + H2O => ammonium + D-fructose 6-phosphate  (cytoplasm)
   Evidence: PMID 369615
   MetaNetX MNXR125024

3. N-acetylglucosamine-6-phosphate synthase, EC 2.3.1.4
   acetyl-CoA + alpha-D-glucosamine 6-phosphate => CoA + H+ + N-acetyl-D-glucosamine 6-phosphate  (cytoplasm)
   Genes: GNA1 [YFL017C]
   Evidence: PMID 9867860
   KEGG R02058; MetaNetX MNXR95248
   Note: alternative MetaNetX ID MNXR124394 (PR #220) | rxnDirection curated (PR #227)

4. phosphoacetylglucosamine mutase, EC 5.4.2.3
   N-acetyl-D-glucosamine 6-phosphate <=> N-acetyl-alpha-D-glucosamine 1-phosphate  (cytoplasm)
   Genes: PCM1 [YEL058W]
   Evidence: PMID 8174553
   KEGG R08193; MetaNetX MNXR111765

5. UDP-N-acetylglucosamine diphosphorylase, EC 2.7.7.23
   H+ + N-acetyl-alpha-D-glucosamine 1-phosphate + UTP <=> diphosphate + UDP-N-acetyl-alpha-D-glucosamine  (cytoplasm)
   Genes: QRI1 [YDL103C]
   Evidence: PMID 16408321
   KEGG R00416; MetaNetX MNXR106519

6. chitin synthase, EC 2.4.1.16
   UDP-N-acetyl-alpha-D-glucosamine => chitin + H+ + UDP  (cytoplasm)
   Genes: CHS3 [YBR023C] or CHS2 [YBR038W] or CHS1 [YNL192W]
   Evidence: PMID 16408321
   KEGG R02335; MetaNetX MNXR107446

7. chitin deacetylase, EC 3.5.1.41
   chitin [cytoplasm] + H2O [cytoplasm] => acetate [cytoplasm] + chitosan [cell envelope] + H+ [cytoplasm]
   Genes: CDA1 [YLR307W] or CDA2 [YLR308W]
   KEGG R02333; MetaNetX MNXR107444
   Note: alternative MetaNetX ID MNXR96718 (PR #220)

8. [1,4-(N-Acetyl-beta-D-glucosaminyl)]n glycanohydrolase, EC 3.2.1.14
   chitin + H2O <=> N-Acetyl-D-glucosamine  (cytoplasm)
   Genes: CTS2 [YDR371W] or CTS1 [YLR286C]
   KEGG R01206; MetaNetX MNXR106866
   Note: added after new annotation (PR #142)

9. NADH:ferricytochrome-b5 oxidoreductase, EC 1.6.2.2
   NADH + 2 ferricytochrome b5 <=> H+ + NAD + 2 ferrocytochrome b5  (endoplasmic reticulum membrane)
   Genes: CBR1 [YIL043C] or PGA3 [YML125C]
   KEGG R00100; MetaNetX MNXR106388
   Note: added after new annotation (PR #142)

10. NADH-cytochrome b5 reductase 1 (EC 1.6.2.2) (Microsomal cytochrome b reductase) (P35)
   NADH + 2 ferricytochrome b5 <=> H+ + NAD + 2 ferrocytochrome b5  (mitochondrion)
   Genes: CBR1 [YIL043C] or MCR1 [YKL150W] or PGA3 [YML125C]
   KEGG R00100; MetaNetX MNXR106388
   Note: added after new annotation (PR #142)

Genes: CDA1, CDA2, CHS3, CHS2, CHS1, GNA1, PCM1, QRI1, CBR1, PGA3, MCR1, CTS2, CTS1